# Cardiolipin Biosynthesis CL(i-14:0/18:2(9Z,11Z)/19:0/a-25:0) (SMP0242259, PW244011)

Organism: Homo sapiens
Category: Metabolite Pathway / Metabolic

## Summary
Cardiolipin (CL) is an important component of the inner mitochondrial membrane where it constitutes about 20% of the total lipid composition. It is essential for the optimal function of numerous enzymes that are involved in mitochondrial energy metabolism (Wikipedia). Cardiolipin biosynthesis occurs mainly in the mitochondria, but there also exists an alternative synthesis route for CDP-diacylglycerol that takes place in the endoplasmic reticulum. This second route may supplement this pathway. All membrane-localized enzymes are coloured dark green in the image. First, dihydroxyacetone phosphate (or glycerone phosphate) from glycolysis is used by the cytosolic enzyme glycerol-3-phosphate dehydrogenase [NAD(+)] to synthesize sn-glycerol 3-phosphate. Second, the mitochondrial outer membrane enzyme glycerol-3-phosphate acyltransferase esterifies an acyl-group to the sn-1 position of sn-glycerol 3-phosphate to form 1-acyl-sn-glycerol 3-phosphate (lysophosphatidic acid or LPA). Third, the enzyme 1-acyl-sn-glycerol-3-phosphate acyltransferase converts LPA into phosphatidic acid (PA or 1,2-diacyl-sn-glycerol 3-phosphate) by esterifying an acyl-group to the sn-2 position of the glycerol backbone. PA is then transferred to the inner mitochondrial membrane to continue cardiolipin synthesis. Fourth, magnesium-dependent phosphatidate cytidylyltransferase catalyzes the conversion of PA into CDP-diacylglycerol. Fifth, CDP-diacylglycerol--glycerol-3-phosphate 3-phosphatidyltransferase synthesizes phosphatidylglycerophosphate (PGP). Sixth, phosphatidylglycerophosphatase and protein-tyrosine phosphatase dephosphorylates PGP to form phosphatidylglycerol (PG). Last, cardiolipin synthase catalyzes the synthesis of cardiolipin by transferring a phosphatidyl group from a second CDP-diacylglycerol to PG. It requires a divalent metal cation cofactor.

## Reactions among these elements
1. Dihydroxyacetone phosphate + NADH => Glycerol 3-phosphate + NAD; enzyme: Glycerol-3-phosphate dehydrogenase [NAD(+)], cytoplasmic (GPD1)
2. Isotetradecanoyl-CoA + Glycerol 3-phosphate => Coenzyme A + LysoPA(i-14:0/0:0); enzyme: Glycerol-3-phosphate acyltransferase (GPAM)

## Proteins
Glycerol-3-phosphate dehydrogenase [NAD(+)], cytoplasmic (GPD1, P21695); 1-Acyl-sn-glycerol-3-phosphate acyltransferase epsilon (AGPAT5, Q9NUQ2); Phosphatidate cytidylyltransferase 2 (CDS2, O95674); CDP-diacylglycerol--glycerol-3-phosphate 3-phosphatidyltransferase, mitochondrial (PGS1, Q32NB8); Phosphatidylglycerophosphatase and protein-tyrosine phosphatase 1 (PTPMT1, Q8WUK0); Cardiolipin synthase (CRLS1, Q9UJA2); Glycerol-3-phosphate acyltransferase

## Genes in the diagram
GPAM

## Metabolites
(9Z,11Z)-Octadecadienoyl-CoA; CDP-DG(i-14:0/18:2(9Z,11Z)); Coenzyme A; Cytidine monophosphate; Cytidine triphosphate; Dihydroxyacetone phosphate; Glycerol 3-phosphate; Hydrogen Ion; Isotetradecanoyl-CoA; LysoPA(i-14:0/0:0); NAD; NADH; PG(16:0/16:0); Phosphate; Pyrophosphate; Water

## References
PMID 16678169, PMID 21173190, PMID 22409430, PMID 18238778, PMID 24549054, PMID 7772607, PMID 14702039, PMID 17974005